1328.24 (emmamglass/Bacterial_Pathogens_GENRE_Database): Vitamin B6 metabolism
Organism: Streptococcus anginosus
7 reactions and 3 genes.
The model file names no subsystems; reactions are grouped by the subsystem or pathway that their identifiers have in BiGG, VMH, KEGG or MetaCyc, so a group may be only a fragment of its pathway.
Gene identifiers with a prefix, such as rhj:HZY79_12550, appear to be sequence matches in KEGG and can belong to other species.

- 4-(Phosphonooxy)-threonine + NAD <=> 2-Amino-3-oxo-4-phosphonooxybutyrate + NADH + H+ in the cytosol. NAD-dependent threonine 4-phosphate dehydrogenase (EC 1.1.1.262), encoded by rhj:HZY79_12550.
- H+ + 2-Amino-3-oxo-4-phosphonooxybutyrate => 3-Amino-2-oxopropyl phosphate + CO2 in the cytosol. rxn05116, encoded by rhj:HZY79_12550.
- Pyridoxol + ATP <=> Pyridoxine phosphate + ADP + H+ in the cytosol. 2.7.1.35 (Plastidal) (EC 2.7.1.-), encoded by sans:DK43_02155.
- PM + ATP <=> Pyridoxamine phosphate + ADP + H+ in the cytosol. 2.7.1.35 (Plastidal), encoded by sans:DK43_02155.
- H2O + 4-(Phosphonooxy)-threonine => 4-Hydroxy-L-threonine + Phosphate in the cytosol. O-Phospho-4-hydroxy-L-threonine phospho-lyase (adding water) (EC 4.2.3.1), encoded by sans:DK43_09590.
- Pyridoxol + NADP <=> NADPH + H+ + Pyridoxal in the cytosol. Pyridoxine:NADP+ 4-oxidoreductase (EC 1.1.1.65), no gene assigned.
- Pyridoxal + ATP <=> Pyridoxal phosphate + ADP + H+ in the cytosol. Rxnbwi-11.D (EC 2.7.1.35), encoded by sans:DK43_02155.

Genes: rhj:HZY79_12550, sans:DK43_02155, sans:DK43_09590